AGORA2 Pseudomonas stutzeri SDM LAC: Aminosugar metabolism
Organism: Pseudomonas stutzeri SDM LAC
10 reactions and 14 genes.
Reactions are grouped by the subsystem they have in other AGORA2 strains.

1. Glutamine-Fructose-6-Phosphate Transaminase (GF6PTA), EC 2.6.1.16
   D-Fructose 6-phosphate + L-glutamine -> D-Glucosamine 6-phosphate + L-glutamate  (cytoplasm)
   Genes: 1109445.3.1971.peg
   MetaNetX MNXR100107

2. UDP-N-Acetylglucosamine Diphosphorylase (UAGDP), EC 2.7.7.23
   N-Acetyl-D-glucosamine 1-phosphate + H+ + UTP -> Diphosphate + UDP-N-acetyl-alpha-D-glucosamine(2-)  (cytoplasm)
   Genes: 1109445.3.1968_5_4.peg
   MetaNetX MNXR105033

3. UDP-N-acetylglucosamine 2-epimerase (UAG2E), EC 5.1.3.14
   UDP-N-acetyl-alpha-D-glucosamine(2-) <-> UDP-N-acetyl-D-mannosamine  (cytoplasm)
   Genes: PSTU_RS0105260 or PSTU_RS0105215
   MetaNetX MNXR55976

4. beta-1,4-N-acetylmannosaminyltransferase (UACMAMAT), EC 2.4.1.187
   UDP-N-acetyl-D-mannosamine + Undecaprenyl diphospho N-acetyl-glucosamine <-> N-Acetyl-beta-D-mannosaminyl-1,4-N-acetyl-D- glucosaminyldiphosphoundecaprenol + H+ + UDP  (cytoplasm)
   Genes: PSTU_RS0113820
   MetaNetX MNXR71097

5. UDP-N-acetyl-D-glucosamine 2-epimerase (Hydrolysis) (UAG2EMA), EC 3.2.1.183, 5.1.3.14, 5.1.3.7
   H2O + UDP-N-acetyl-alpha-D-glucosamine(2-) <-> N-acetyl-D-mannosamine + H+ + UDP  (cytoplasm)
   Genes: PSTU_RS0105260 or PSTU_RS0105215
   KEGG R00414; MetaNetX MNXR105025

6. N-acetylneuraminate synthase (ACNAMS), EC 2.5.1.56, 4.1.3.19
   N-acetyl-D-mannosamine + H2O + Phosphoenolpyruvate -> N-acetylneuraminate + phosphate  (cytoplasm)
   Genes: PSTU_RS0105210
   MetaNetX MNXR26433

7. UDP-N-Acetylglucosamine 4-Epimerase (UAG4E), EC 5.1.3.7
   UDP-N-acetyl-alpha-D-glucosamine(2-) <-> UDP-N-acetyl-D-galactosamine(2-)  (cytoplasm)
   Genes: PSTU_RS0113810 or PSTU_RS0100445 or PSTU_RS0112850 or PSTU_RS0105015 or PSTU_RS20475
   MetaNetX MNXR55978

8. UDP-N-acetylglucosamine acyltransferase (UAGAAT), EC 2.3.1.129
   (R)-3-Hydroxytetradecanoyl-[acyl-carrier protein] + UDP-N-acetyl-alpha-D-glucosamine(2-) <-> acyl carrier protein + UDP-3-O-(3-hydroxytetradecanoyl)-N-acetylglucosamine  (cytoplasm)
   Genes: PSTU_RS0117905
   MetaNetX MNXR38095

9. UDP-N-acetylglucosamine 1-carboxyvinyltransferase (EC 2.5.1.7) (UAGCVT_r)
   Phosphoenolpyruvate + UDP-N-acetyl-alpha-D-glucosamine(2-) <-> phosphate + UDP-N-acetyl-3-O-(1-carboxyvinyl)-D-glucosamine  (cytoplasm)
   Genes: PSTU_RS0119105
   MetaNetX MNXR55980

10. UDPgalactopyranose mutase (UDPGALM), EC 5.4.99.9
   UDP-D-galactose(2-) -> UDP-D-galacto-1,4-furanose  (cytoplasm)
   Genes: PSTU_RS0112840
   MetaNetX MNXR55999

Genes: PSTU_RS0105210, 1109445.3.1971.peg, PSTU_RS0113820, PSTU_RS0105260, PSTU_RS0105215, PSTU_RS0113810, PSTU_RS0100445, PSTU_RS0112850, PSTU_RS0105015, PSTU_RS20475, PSTU_RS0117905, PSTU_RS0119105, 1109445.3.1968_5_4.peg, PSTU_RS0112840